A KEGG organism pathway
Organism: Rickettsia rickettsii Colombia (Prokaryotes > Bacteria > Alphaproteobacteria > Rickettsia)
Genes are placed on KEGG's reference pathway by orthology. The organism may not use every step.

Reactions
  L-Tyrosine => L-Tyrosyl-tRNA(Tyr). ATP + L-Tyrosine + tRNA(Tyr) <=> AMP + Diphosphate + L-Tyrosyl-tRNA(Tyr) (R02918, EC 6.1.1.1). Catalysed by tyrosyl-tRNA synthetase: RPL_04595.
  L-Alanine => L-Alanyl-tRNA. ATP + L-Alanine + tRNA(Ala) <=> AMP + Diphosphate + L-Alanyl-tRNA (R03038, EC 6.1.1.7). Catalysed by alanyl-tRNA synthetase: alaS (RPL_07305).
  L-Arginine => L-Arginyl-tRNA(Arg). ATP + L-Arginine + tRNA(Arg) <=> AMP + Diphosphate + L-Arginyl-tRNA(Arg) (R03646, EC 6.1.1.19). Catalysed by arginyl-tRNA synthetase: argS (RPL_00560).
  L-Asparaginyl-tRNA(Asn) => L-Aspartyl-tRNA(Asn). L-Asparaginyl-tRNA(Asn) + L-Glutamate + Orthophosphate + ADP <=> L-Aspartyl-tRNA(Asn) + L-Glutamine + ATP + H2O (R04212, EC 6.3.5.6). Catalysed by aspartyl-tRNA(Asn)/glutamyl-tRNA(Gln) amidotransferase subunit A: gatA (RPL_01085); aspartyl-tRNA(Asn)/glutamyl-tRNA(Gln) amidotransferase subunit B: gatB (RPL_01080); aspartyl-tRNA(Asn)/glutamyl-tRNA(Gln) amidotransferase subunit C: gatC (RPL_01090).
  L-Cysteine => L-Cysteinyl-tRNA(Cys). ATP + L-Cysteine + tRNA(Cys) <=> AMP + Diphosphate + L-Cysteinyl-tRNA(Cys) (R03650, EC 6.1.1.16). Catalysed by cysteinyl-tRNA synthetase: cysS (RPL_00650).
  Glutaminyl-tRNA => L-Glutamyl-tRNA(Gln). Glutaminyl-tRNA + L-Glutamate + Orthophosphate + ADP <=> L-Glutamyl-tRNA(Gln) + L-Glutamine + ATP + H2O (R03905, EC 6.3.5.7). Catalysed by aspartyl-tRNA(Asn)/glutamyl-tRNA(Gln) amidotransferase subunit A: gatA; aspartyl-tRNA(Asn)/glutamyl-tRNA(Gln) amidotransferase subunit B: gatB; aspartyl-tRNA(Asn)/glutamyl-tRNA(Gln) amidotransferase subunit C: gatC.
  Glycine => Glycyl-tRNA(Gly). ATP + Glycine + tRNA(Gly) <=> AMP + Diphosphate + Glycyl-tRNA(Gly) (R03654, EC 6.1.1.14). Catalysed by glycyl-tRNA synthetase alpha chain: glyQ (RPL_07260); glycyl-tRNA synthetase beta chain: glyS (RPL_07255).
  L-Histidine => L-Histidyl-tRNA(His). ATP + L-Histidine + tRNA(His) <=> AMP + Diphosphate + L-Histidyl-tRNA(His) (R03655, EC 6.1.1.21). Catalysed by histidyl-tRNA synthetase: hisS (RPL_02320).
  L-Isoleucine => L-Isoleucyl-tRNA(Ile). ATP + L-Isoleucine + tRNA(Ile) <=> AMP + Diphosphate + L-Isoleucyl-tRNA(Ile) (R03656, EC 6.1.1.5). Catalysed by isoleucyl-tRNA synthetase: ileS (RPL_05290).
  L-Leucine => L-Leucyl-tRNA. ATP + L-Leucine + tRNA(Leu) <=> AMP + Diphosphate + L-Leucyl-tRNA (R03657, EC 6.1.1.4). Catalysed by leucyl-tRNA synthetase: leuS (RPL_03290).
  L-Lysine => L-Lysyl-tRNA. ATP + L-Lysine + tRNA(Lys) <=> AMP + Diphosphate + L-Lysyl-tRNA (R03658, EC 6.1.1.6). Catalysed by lysyl-tRNA synthetase, class I: lysK (RPL_02835).
  L-Methionine => L-Methionyl-tRNA. ATP + L-Methionine + tRNA(Met) <=> AMP + Diphosphate + L-Methionyl-tRNA (R03659, EC 6.1.1.10). Catalysed by methionyl-tRNA synthetase: RPL_05845.
  L-Methionyl-tRNA + 10-Formyltetrahydrofolate <=> Tetrahydrofolate + N-Formylmethionyl-tRNA (R03940, EC 2.1.2.9). Catalysed by methionyl-tRNA formyltransferase: fmt (RPL_01570).
  L-Phenylalanine => L-Phenylalanyl-tRNA(Phe). ATP + L-Phenylalanine + tRNA(Phe) <=> AMP + Diphosphate + L-Phenylalanyl-tRNA(Phe) (R03660, EC 6.1.1.20). Catalysed by phenylalanyl-tRNA synthetase alpha chain: pheS (RPL_03260); phenylalanyl-tRNA synthetase beta chain: pheT (RPL_03265).
  L-Proline => L-Prolyl-tRNA(Pro). ATP + L-Proline + tRNA(Pro) <=> AMP + Diphosphate + L-Prolyl-tRNA(Pro) (R03661, EC 6.1.1.15). Catalysed by prolyl-tRNA synthetase: RPL_02970.
  L-Serine => L-Seryl-tRNA(Ser). ATP + L-Serine + tRNA(Ser) <=> AMP + Diphosphate + L-Seryl-tRNA(Ser) (R03662, EC 6.1.1.11). Catalysed by seryl-tRNA synthetase: RPL_06695.
  L-Threonine => L-Threonyl-tRNA(Thr). ATP + L-Threonine + tRNA(Thr) <=> AMP + Diphosphate + L-Threonyl-tRNA(Thr) (R03663, EC 6.1.1.3). Catalysed by threonyl-tRNA synthetase: thrS (RPL_01665).
  L-Tryptophan => L-Tryptophanyl-tRNA(Trp). ATP + L-Tryptophan + tRNA(Trp) <=> AMP + Diphosphate + L-Tryptophanyl-tRNA(Trp) (R03664, EC 6.1.1.2). Catalysed by tryptophanyl-tRNA synthetase: RPL_03995.
  L-Valine => L-Valyl-tRNA(Val). ATP + L-Valine + tRNA(Val) <=> AMP + Diphosphate + L-Valyl-tRNA(Val) (R03665, EC 6.1.1.9). Catalysed by valyl-tRNA synthetase: valS (RPL_05885).
  L-Aspartate => L-Aspartyl-tRNA(Asp). tRNA(Asp) + L-Aspartate + ATP <=> L-Aspartyl-tRNA(Asp) + Diphosphate + AMP (R05577, EC 6.1.1.12). Catalysed by aspartyl-tRNA synthetase: aspS (RPL_01050).
  L-Glutamate => L-Glutamyl-tRNA(Glu). tRNA(Glu) + L-Glutamate + ATP <=> L-Glutamyl-tRNA(Glu) + Diphosphate + AMP (R05578, EC 6.1.1.17). Catalysed by glutamyl-tRNA synthetase: RPL_02515, gltX (RPL_05350).
  L-Serine => L-Seryl-tRNA(Sec). ATP + L-Serine + tRNA(Sec) <=> AMP + Diphosphate + L-Seryl-tRNA(Sec) (R08218, EC 6.1.1.11). Catalysed by seryl-tRNA synthetase: RPL_06695.

Other genes on the map
  RPL_t07609: tRNA-Ala [K14218]
  RPL_t07617: tRNA-Ala [K14218]
  RPL_t07603: tRNA-Arg [K14219]
  RPL_t07615: tRNA-Arg [K14219]
  RPL_t07639: tRNA-Arg [K14219]
  RPL_t07591: tRNA-Asn [K14220]
  RPL_t07599: tRNA-Asp [K14221]
  RPL_t07593: tRNA-Cys [K14222]
  RPL_t07605: tRNA-Gln [K14223]
  RPL_t07607: tRNA-Gln [K14223]
  RPL_t07579: tRNA-Glu [K14224]
  RPL_t07621: tRNA-Gly [K14225]
  RPL_t07625: tRNA-Gly [K14225]
  RPL_t07631: tRNA-His [K14226]
  RPL_t07597: tRNA-Ile [K14227]
  RPL_t07619: tRNA-Leu [K14228]
  RPL_t07629: tRNA-Leu [K14228]
  RPL_t07641: tRNA-Leu [K14228]
  RPL_t07595: tRNA-Lys [K14229]
  RPL_t07583: tRNA-Met [K14230]
  RPL_t07589: tRNA-Met [K14230]
  RPL_t07635: tRNA-Met [K14230]
  RPL_t07577: tRNA-Phe [K14231]
  RPL_t07637: tRNA-Pro [K14232]
  RPL_t07601: tRNA-Ser [K14233]
  RPL_t07613: tRNA-Ser [K14233]
  RPL_t07633: tRNA-Ser [K14233]
  RPL_t07581: tRNA-Thr [K14234]
  RPL_t07587: tRNA-Thr [K14234]
  RPL_t07643: tRNA-Thr [K14234]
  RPL_t07585: tRNA-Trp [K14235]
  RPL_t07627: tRNA-Tyr [K14236]
  RPL_t07611: tRNA-Val [K14237]
  RPL_t07623: tRNA-Val [K14237]

This pathway is Aminoacyl-tRNA biosynthesis - Rickettsia rickettsii Colombia.
KEGG pathway rrc00970
Class: Genetic Information Processing > Translation
